A KEGG organism pathway
Organism: Sulfitobacter sp. D7 (Prokaryotes > Bacteria > Alphaproteobacteria > Sulfitobacter)
Genes are placed on KEGG's reference pathway by orthology. The organism may not use every step.

Reaction sequence 1 (genes listed for only part of it):
Step 1: 5-(2-Hydroxyethyl)-4-methylthiazole => 4-Methyl-5-(2-phosphooxyethyl)thiazole. Reaction R04448. No gene is listed for this step.
Step 2: New starting compound: 4-Amino-5-hydroxymethyl-2-methylpyrimidine => 4-Amino-2-methyl-5-(phosphooxymethyl)pyrimidine. ATP + 4-Amino-5-hydroxymethyl-2-methylpyrimidine <=> ADP + 4-Amino-2-methyl-5-(phosphooxymethyl)pyrimidine (R03471, EC 2.7.1.49). Catalysed by hydroxymethylpyrimidine/phosphomethylpyrimidine kinase: B5M07_07240.
Step 3: 4-Amino-2-methyl-5-(phosphooxymethyl)pyrimidine => 4-Amino-5-hydroxymethyl-2-methylpyrimidine diphosphate. ATP + 4-Amino-2-methyl-5-(phosphooxymethyl)pyrimidine <=> ADP + 4-Amino-5-hydroxymethyl-2-methylpyrimidine diphosphate (R04509, EC 2.7.4.7). Catalysed by hydroxymethylpyrimidine/phosphomethylpyrimidine kinase: B5M07_07240.
Step 4: 4-Amino-5-hydroxymethyl-2-methylpyrimidine diphosphate + 4-Methyl-5-(2-phosphooxyethyl)thiazole => Thiamin monophosphate. 4-Amino-5-hydroxymethyl-2-methylpyrimidine diphosphate + 4-Methyl-5-(2-phosphooxyethyl)thiazole <=> Diphosphate + Thiamin monophosphate (R03223, EC 2.5.1.3). Catalysed by thiamine-phosphate pyrophosphorylase: B5M07_07220, B5M07_09750.

Further reactions:
- 1-Deoxy-D-xylulose 5-phosphate + Iminoglycine + Thiocarboxy-[sulfur-carrier protein] => 2-[(2R,5Z)-2-Carboxy-4-methylthiazol-5(2H)-ylidene]ethyl phosphate. 1-Deoxy-D-xylulose 5-phosphate + Iminoglycine + Thiocarboxy-[sulfur-carrier protein] <=> 2-[(2R,5Z)-2-Carboxy-4-methylthiazol-5(2H)-ylidene]ethyl phosphate + Sulfur-carrier protein + 2 H2O (R10247, EC 2.8.1.10). Catalysed by thiazole synthase: B5M07_07225.
- 4-Amino-5-hydroxymethyl-2-methylpyrimidine diphosphate + 2-(2-Carboxy-4-methylthiazol-5-yl)ethyl phosphate => Thiamin monophosphate. 4-Amino-5-hydroxymethyl-2-methylpyrimidine diphosphate + 2-(2-Carboxy-4-methylthiazol-5-yl)ethyl phosphate <=> Thiamin monophosphate + Diphosphate + CO2 (R10712, EC 2.5.1.3). Catalysed by thiamine-phosphate pyrophosphorylase: B5M07_07220, B5M07_09750.
- Glycine => Iminoglycine. Glycine + Oxygen <=> Iminoglycine + Hydrogen peroxide (R07463, EC 1.4.3.19). Catalysed by glycine oxidase: B5M07_07235, B5M07_15875.
- Thiamine => Thiamin diphosphate. ATP + Thiamine <=> AMP + Thiamin diphosphate (R00619, EC 2.7.6.2). Catalysed by thiamine pyrophosphokinase: B5M07_12100.
- Thiamin diphosphate => Thiamin triphosphate. Thiamin diphosphate + ADP <=> Thiamin triphosphate + AMP (R11319, EC 2.7.4.3). Catalysed by adenylate kinase: B5M07_14725.
- Thiamine => 4-Amino-5-hydroxymethyl-2-methylpyrimidine + 5-(2-Hydroxyethyl)-4-methylthiazole. Thiamine + H2O <=> 4-Amino-5-hydroxymethyl-2-methylpyrimidine + 5-(2-Hydroxyethyl)-4-methylthiazole + H+ (R02133, EC 3.5.99.2). Catalysed by thiaminase (transcriptional activator TenA): B5M07_07205.
- 4-Amino-5-aminomethyl-2-methylpyrimidine => 4-Amino-5-hydroxymethyl-2-methylpyrimidine. 4-Amino-5-aminomethyl-2-methylpyrimidine + H2O <=> 4-Amino-5-hydroxymethyl-2-methylpyrimidine + Ammonia (R09993, EC 3.5.99.2). Catalysed by thiaminase (transcriptional activator TenA): B5M07_07205.
- D-Glyceraldehyde 3-phosphate + Pyruvate => 1-Deoxy-D-xylulose 5-phosphate. Pyruvate + D-Glyceraldehyde 3-phosphate <=> 1-Deoxy-D-xylulose 5-phosphate + CO2 (R05636, EC 2.2.1.7). Catalysed by 1-deoxy-D-xylulose-5-phosphate synthase: B5M07_01380.
- [Enzyme]-cysteine + L-Cysteine => [Enzyme]-S-sulfanylcysteine. [Enzyme]-cysteine + L-Cysteine <=> [Enzyme]-S-sulfanylcysteine + L-Alanine (R07460, EC 2.8.1.7). Catalysed by cysteine desulfurase: B5M07_09590.

This pathway is Thiamine metabolism - Sulfitobacter sp. D7.
KEGG pathway suld00730
Class: Metabolism > Metabolism of cofactors and vitamins
